Drug metabolism - other enzymes in Ruminococcus sp. 37 24 & sp. 2789STDY5834934 (metagenomic species pangenome msp_0286)
Subsystem of Gut microbiome atlas model msp_0286, a genome-scale metabolic model of Ruminococcus sp. 37 24 & sp. 2789STDY5834934 (metagenomic species pangenome msp_0286). It holds 9 reactions.
The model file names no subsystems; reactions are grouped by the subsystem or pathway that their identifiers have in BiGG, VMH, KEGG or MetaCyc, so a group may be only a fragment of its pathway.

1. 5'-deoxy-5-fluorocytidine aminohydrolase (rxn11749), EC 3.5.4.5
   NH3 + Doxifluridine → H2O + H+ + 5'-Deoxy-5-fluorocytidine  (cytosol)

2. 5,6-dihydro-5-fluorouracil amidohydrolase (rxn11755), EC 3.5.2.2
   H2O + 5-Fluorodihydrouracil → H+ + 2-Fluoro-3-ureidopropionic acid  (cytosol)

3. 5-fluorouridine monophosphate:diphosphate (rxn11759), EC 2.4.2.10
   PRPP + 5-FU → PPi + 5-Fluorouridine monophosphate  (cytosol)

4. ATP:5-fluorouridine 5'-phosphotransferase (rxn11760), EC 2.7.1.48
   ATP + 5-Fluorouridine ⇌ ADP + 5-Fluorouridine monophosphate  (cytosol)

5. 6-thioinosine 5'-monophosphate:diphosphate (rxn11765), EC 2.4.2.8
   PRPP + Mercaptopurine ⇌ PPi + 6-Thioinosine 5'-monophosphate  (cytosol)

6. 6-thioinosine 5'-monophosphate:NAD+ oxidoreductase (rxn11768), EC 1.1.1.205
   H2O + NAD + 6-Thioinosine 5'-monophosphate ⇌ NADH + H+ + 6-Thioxanthine 5'-monophosphate  (cytosol)

7. 6-methylthiopurine 5'-monophosphate ribonucleotide:diphosphate (rxn11766), EC 2.4.2.8
   PRPP + 6-Methylmercaptopurine → PPi + 6-Methylthioinosine-5'-monophosphate  (cytosol)

8. 6-thioguanosine monophosphate:diphosphate (rxn11773), EC 2.4.2.8
   PRPP + Thioguanine ⇌ PPi + 6-Thioguanosine monophosphate  (cytosol)

9. 6-thioxanthine 5'-monophosphate:L-glutamine amido-ligase (rxn11772), EC 6.3.5.2
   PPi + AMP + L-Glutamate + H+ + 6-Thioguanosine monophosphate → H2O + ATP + L-Glutamine + 6-Thioxanthine 5'-monophosphate  (cytosol)